Path2Models BMID000000140946: D-Alanine metabolism
Organism: Spirochaeta smaragdinae (strain DSM 11293 / JCM 15392 / SEBR 4228)
3 reactions and 7 genes.
The model assigns no subsystems; reactions are grouped by the KEGG pathway of their KEGG reaction, so a group may be only a fragment of its pathway. Arrows are two-way because the pipeline did not curate directions.

reaction | equation | compartment | EC | gene rule | PMID
D-alanine:D-alanine ligase (ADP-forming) | H(+) + D-alanyl-D-alanine + ADP + phosphate ⇌ 2 D-alanine zwitterion + ATP | intracellular | 6.3.2.4 | Spirs_2895 or MetaCyc_GI0C_2938_MONOMER | -
D-Alanine:2-oxoglutarate aminotransferase | pyruvate + D-glutamate ⇌ D-alanine zwitterion + 2-oxoglutarate | intracellular | 2.6.1.21 | Spirs_0479 | -
alanine racemase | D-alanine zwitterion ⇌ L-alanine zwitterion | intracellular | 5.1.1.1 | Spirs_1047 or Spirs_1355 or MetaCyc_GI0C_1058_MONOMER or MetaCyc_GI0C_1372_MONOMER | -

Genes: Spirs_2895, MetaCyc_GI0C_2938_MONOMER, Spirs_0479, Spirs_1047, Spirs_1355, MetaCyc_GI0C_1058_MONOMER, MetaCyc_GI0C_1372_MONOMER